One subsystem of Rhizobium_leguminosarum_2A1_SEED_model (elenagasl/regolith-fertilization-models), a genome-scale metabolic model of Rhizobium leguminosarum: 7 reactions and 25 genes.
The model file names no subsystems; reactions are grouped by the subsystem or pathway that their identifiers have in BiGG, VMH, KEGG or MetaCyc, so a group may be only a fragment of its pathway.

1. (S)-3-Hydroxybutanoyl-CoA:NAD+ oxidoreductase, EC 1.1.1.211, 1.1.1.35
   NAD + (S)-3-Hydroxybutyryl-CoA ⇌ NADH + H+ + Acetoacetyl-CoA  (cytosol_0)
   Genes: (fig|384.1066.peg.2010 and fig|384.1066.peg.2010) or fig|384.1066.peg.2010

2. Acetyl-CoA:acetyl-CoA C-acetyltransferase, EC 2.3.1.9
   2 Acetyl-CoA ⇌ CoA + Acetoacetyl-CoA  (cytosol_0)
   Genes: (fig|384.1066.peg.7902 or fig|384.1066.peg.247 or fig|384.1066.peg.2008) or (fig|384.1066.peg.247 or fig|384.1066.peg.464 or fig|384.1066.peg.2008 or fig|384.1066.peg.7902 or fig|384.1066.peg.1189)

3. Glutaryl-CoA:(acceptor) 2,3-oxidoreductase (decarboxylating), EC 1.3.99.7
   FAD + H+ + Glutaryl-CoA ⇌ CO2 + Crotonyl-CoA + FADH2  (cytosol_0)
   Genes: fig|384.1066.peg.400

4. Butanoyl-CoA:oxygen 2-oxidoreductase, EC 1.3.3.6, 1.3.8.1, 1.3.99.-
   Crotonyl-CoA + FADH2 → FAD + H+ + Butyryl-CoA  (cytosol_0)
   Genes: fig|384.1066.peg.242

5. (S)-3-Hydroxybutanoyl-CoA hydro-lyase, EC 4.2.1.-, 4.2.1.17, 4.2.1.55
   (S)-3-Hydroxybutyryl-CoA ⇌ H2O + Crotonyl-CoA  (cytosol_0)
   Genes: fig|384.1066.peg.636 or fig|384.1066.peg.3281 or fig|384.1066.peg.7554 or fig|384.1066.peg.2434

6. primary_alcohol:NAD+ oxidoreductase, EC 1.1.1.1, 1.1.1.71
   NAD + 1-Alcohol ⇌ NADH + H+ + RCHO  (cytosol_0)
   Genes: fig|384.1066.peg.6929 or fig|384.1066.peg.7302 or fig|384.1066.peg.7744 or fig|384.1066.peg.2867 or fig|384.1066.peg.5596 or fig|384.1066.peg.3596 or fig|384.1066.peg.7755 or fig|384.1066.peg.6865 or fig|384.1066.peg.5045 or fig|384.1066.peg.8107 or fig|384.1066.peg.4438 or fig|384.1066.peg.4903 or fig|384.1066.peg.2868

7. (S)-3-Hydroxybutanoyl-CoA 3-epimerase, EC 5.1.2.3
   (S)-3-Hydroxybutyryl-CoA ⇌ (R)-3-Hydroxybutanoyl-CoA  (cytosol_0)
   Genes: fig|384.1066.peg.2010 or fig|384.1066.peg.2010

Genes: fig|384.1066.peg.2010, fig|384.1066.peg.7902, fig|384.1066.peg.247, fig|384.1066.peg.2008, fig|384.1066.peg.464, fig|384.1066.peg.1189, fig|384.1066.peg.400, fig|384.1066.peg.242, fig|384.1066.peg.6929, fig|384.1066.peg.7302, fig|384.1066.peg.7744, fig|384.1066.peg.2867, fig|384.1066.peg.5596, fig|384.1066.peg.3596, fig|384.1066.peg.7755, fig|384.1066.peg.6865, fig|384.1066.peg.5045, fig|384.1066.peg.8107, fig|384.1066.peg.4438, fig|384.1066.peg.4903, fig|384.1066.peg.2868, fig|384.1066.peg.636, fig|384.1066.peg.3281, fig|384.1066.peg.7554, fig|384.1066.peg.2434

Subsystem: Fatty Acid Degradation